A KEGG organism pathway
Organism: Bacillus cereus FRI-35 (Prokaryotes > Bacteria > Bacilli > Bacillus)
Genes are placed on KEGG's reference pathway by orthology. The organism may not use every step.

Reaction sequence 1:
1) alpha-D-Glucose => alpha-D-Glucose 6-phosphate. ATP + alpha-D-Glucose <=> ADP + alpha-D-Glucose 6-phosphate (R01786, EC 2.7.1.2). Catalysed by glucokinase: BCK_13855, BCK_25465.
2) alpha-D-Glucose 6-phosphate <=> D-Fructose 6-phosphate (R13199, EC 5.3.1.9). Catalysed by glucose-6-phosphate isomerase: pgi (BCK_10760).
3) D-Fructose 6-phosphate => D-Fructose 1,6-bisphosphate. ATP + D-Fructose 6-phosphate <=> ADP + D-Fructose 1,6-bisphosphate (R00756, EC 2.7.1.11). Catalysed by 6-phosphofructokinase 1: BCK_12225.
4) D-Fructose 1,6-bisphosphate <=> Glycerone phosphate + D-Glyceraldehyde 3-phosphate (R01068, EC 4.1.2.13). Catalysed by fructose-bisphosphate aldolase, class II: BCK_08675, BCK_22275.
5) Glycerone phosphate <=> D-Glyceraldehyde 3-phosphate. D-Glyceraldehyde 3-phosphate <=> Glycerone phosphate (R01015, EC 5.3.1.1). Catalysed by triosephosphate isomerase (TIM): tpiA (BCK_09715).
6) D-Glyceraldehyde 3-phosphate <=> 3-Phospho-D-glyceroyl phosphate. D-Glyceraldehyde 3-phosphate + Orthophosphate + NAD+ <=> 3-Phospho-D-glyceroyl phosphate + NADH + H+ (R01061, EC 1.2.1.12, 1.2.1.59). Catalysed by glyceraldehyde 3-phosphate dehydrogenase (phosphorylating): BCK_09705; glyceraldehyde-3-phosphate dehydrogenase (NAD(P)+) (phosphorylating): BCK_12305. Alternatively: D-Glyceraldehyde 3-phosphate + Orthophosphate + NADP+ <=> 3-Phospho-D-glyceroyl phosphate + NADPH + H+ (R01063, EC 1.2.1.59). Catalysed by glyceraldehyde-3-phosphate dehydrogenase (NAD(P)+) (phosphorylating): BCK_12305.
7) 3-Phospho-D-glyceroyl phosphate <=> 3-Phospho-D-glycerate. ATP + 3-Phospho-D-glycerate <=> ADP + 3-Phospho-D-glyceroyl phosphate (R01512, EC 2.7.2.3). Catalysed by phosphoglycerate kinase: pgk (BCK_09710).
8) 3-Phospho-D-glycerate <=> 2-Phospho-D-glycerate. 2-Phospho-D-glycerate <=> 3-Phospho-D-glycerate (R01518, EC 5.4.2.11, 5.4.2.12). Catalysed by 2,3-bisphosphoglycerate-dependent phosphoglycerate mutase: BCK_10410, BCK_16505, BCK_16570, gpmA (BCK_22535), BCK_24205, BCK_25850; 2,3-bisphosphoglycerate-independent phosphoglycerate mutase: BCK_09720.
9) 2-Phospho-D-glycerate <=> Phosphoenolpyruvate. 2-Phospho-D-glycerate <=> Phosphoenolpyruvate + H2O (R00658, EC 4.2.1.11). Catalysed by enolase 1/2/3: eno (BCK_09725).
10) Phosphoenolpyruvate => Pyruvate. ATP + Pyruvate <=> ADP + Phosphoenolpyruvate (R00200, EC 2.7.1.40). Catalysed by pyruvate kinase: BCK_12230, BCK_18500.

Reaction sequence 2:
1) Oxaloacetate => Phosphoenolpyruvate. ATP + Oxaloacetate <=> ADP + Phosphoenolpyruvate + CO2 (R00341, EC 4.1.1.49). Catalysed by phosphoenolpyruvate carboxykinase (ATP): BCK_11325.
2) Phosphoenolpyruvate <=> 2-Phospho-D-glycerate. Reaction R00658 (eno), as in step 9 of reaction sequence 1.
3) 2-Phospho-D-glycerate <=> 3-Phospho-D-glycerate. Reaction R01518 (BCK_10410, BCK_16505, BCK_16570, gpmA, BCK_24205, BCK_25850, BCK_09720), as in step 8 of reaction sequence 1.
4) 3-Phospho-D-glycerate <=> 3-Phospho-D-glyceroyl phosphate. Reaction R01512 (pgk), as in step 7 of reaction sequence 1.
5) 3-Phospho-D-glyceroyl phosphate <=> D-Glyceraldehyde 3-phosphate. Reaction R01061 (BCK_09705, BCK_12305), as in step 6 of reaction sequence 1. Alternatively: Reaction R01063 (BCK_12305), as in step 6 of reaction sequence 1.
6) D-Glyceraldehyde 3-phosphate <=> Glycerone phosphate. Reaction R01015 (tpiA), as in step 5 of reaction sequence 1.
7) Glycerone phosphate + D-Glyceraldehyde 3-phosphate <=> D-Fructose 1,6-bisphosphate. Reaction R01068 (BCK_08675, BCK_22275), as in step 4 of reaction sequence 1.
8) D-Fructose 1,6-bisphosphate => D-Fructose 6-phosphate. D-Fructose 1,6-bisphosphate + H2O <=> D-Fructose 6-phosphate + Orthophosphate (R00762, EC 3.1.3.11). Catalysed by fructose-1,6-bisphosphatase II: glpX (BCK_08685), BCK_10450.

Reaction sequence 3:
1) Pyruvate + Thiamin diphosphate => 2-(alpha-Hydroxyethyl)thiamine diphosphate. Pyruvate + Thiamin diphosphate <=> 2-(alpha-Hydroxyethyl)thiamine diphosphate + CO2 (R00014, EC 1.2.4.1). Catalysed by pyruvate dehydrogenase E1 component subunit alpha: BCK_15370; pyruvate dehydrogenase E1 component subunit beta: BCK_15375.
2) 2-(alpha-Hydroxyethyl)thiamine diphosphate + Enzyme N6-(lipoyl)lysine <=> [Dihydrolipoyllysine-residue acetyltransferase] S-acetyldihydrolipoyllysine + Thiamin diphosphate (R03270, EC 1.2.4.1). Catalysed by pyruvate dehydrogenase E1 component subunit alpha: BCK_15370; pyruvate dehydrogenase E1 component subunit beta: BCK_15375.
3) [Dihydrolipoyllysine-residue acetyltransferase] S-acetyldihydrolipoyllysine <=> Acetyl-CoA + Enzyme N6-(dihydrolipoyl)lysine. Acetyl-CoA + Enzyme N6-(dihydrolipoyl)lysine <=> CoA + [Dihydrolipoyllysine-residue acetyltransferase] S-acetyldihydrolipoyllysine (R02569, EC 2.3.1.12). Catalysed by pyruvate dehydrogenase E2 component (dihydrolipoyllysine-residue acetyltransferase): BCK_15380, BCK_21030.
  Alternative to steps 1-3: Pyruvate => Acetyl-CoA. Pyruvate + CoA + NAD+ <=> Acetyl-CoA + CO2 + NADH + H+ (R00209, EC 1.2.1.104). Catalysed by pyruvate dehydrogenase E1 component subunit alpha: BCK_15370; pyruvate dehydrogenase E1 component subunit beta: BCK_15375; dihydrolipoyl dehydrogenase: BCK_14365, BCK_15385, acoL (BCK_21035); pyruvate dehydrogenase E2 component (dihydrolipoyllysine-residue acetyltransferase): BCK_15380, BCK_21030. Alternatively: 2 Reduced ferredoxin + Acetyl-CoA + CO2 + 2 H+ <=> 2 Oxidized ferredoxin + Pyruvate + CoA (R01196, EC 1.2.7.11). Catalysed by 2-oxoglutarate/2-oxoacid ferredoxin oxidoreductase subunit alpha: BCK_16370; 2-oxoglutarate/2-oxoacid ferredoxin oxidoreductase subunit beta: BCK_16375.
4) Enzyme N6-(dihydrolipoyl)lysine <=> Enzyme N6-(lipoyl)lysine. Enzyme N6-(dihydrolipoyl)lysine + NAD+ <=> Enzyme N6-(lipoyl)lysine + NADH + H+ (R07618, EC 1.8.1.4). Catalysed by dihydrolipoyl dehydrogenase: BCK_14365, BCK_15385, acoL.

Further reactions:
  beta-D-Glucose => beta-D-Glucose 6-phosphate. ATP + beta-D-Glucose <=> ADP + beta-D-Glucose 6-phosphate (R01600, EC 2.7.1.2). Catalysed by glucokinase: BCK_13855, BCK_25465.
  alpha-D-Glucose 6-phosphate <=> beta-D-Glucose 6-phosphate (R02739, EC 5.3.1.9). Catalysed by glucose-6-phosphate isomerase: pgi.
  alpha-D-Glucose 6-phosphate <=> beta-D-Fructose 6-phosphate (R02740, EC 5.3.1.9). Catalysed by glucose-6-phosphate isomerase: pgi.
  D-Glyceraldehyde 3-phosphate => 3-Phospho-D-glycerate. D-Glyceraldehyde 3-phosphate + NADP+ + H2O <=> 3-Phospho-D-glycerate + NADPH + H+ (R01058, EC 1.2.1.9). Catalysed by glyceraldehyde-3-phosphate dehydrogenase (NADP+): BCK_03950.
  Acetate => Acetyl-CoA. ATP + Acetate + CoA <=> AMP + Diphosphate + Acetyl-CoA (R00235, EC 6.2.1.1). Catalysed by acetyl-CoA synthetase: BCK_11870, BCK_11970, BCK_22085.
  Acetaldehyde <=> Acetate. Acetaldehyde + NAD+ + H2O <=> Acetate + NADH + H+ (R00710, EC 1.2.1.3). Catalysed by aldehyde dehydrogenase (NAD+): BCK_01965, BCK_17490, BCK_20715.
  (S)-Lactate <=> Pyruvate. (S)-Lactate + NAD+ <=> Pyruvate + NADH + H+ (R00703, EC 1.1.1.27). Catalysed by L-lactate dehydrogenase: ldh (BCK_10275), ldh (BCK_10780), ldh (BCK_24925).
  Ethanol <=> Acetaldehyde. Ethanol + NAD+ <=> Acetaldehyde + NADH + H+ (R00754, EC 1.1.1.1). Catalysed by S-(hydroxymethyl)glutathione dehydrogenase / alcohol dehydrogenase: BCK_19335; acetaldehyde dehydrogenase / alcohol dehydrogenase: BCK_13340; alcohol dehydrogenase, propanol-preferring: BCK_23500.
  D-Glucose 1-phosphate <=> alpha-D-Glucose 6-phosphate (R00959, EC 5.4.2.2). Catalysed by phosphoglucomutase: BCK_10650.
  D-Glucose => alpha-D-Glucose 6-phosphate. Protein N(pi)-phospho-L-histidine + D-Glucose <=> Protein histidine + alpha-D-Glucose 6-phosphate (R02738, EC 2.7.1.199). Catalysed by sugar PTS system EIIA component: BCK_08760; glucose PTS system EIICBA or EIICB component: BCK_14955.
  Salicin => Salicin 6-phosphate. Protein N(pi)-phospho-L-histidine + Salicin <=> Protein histidine + Salicin 6-phosphate (R04394, EC 2.7.1.-). Catalysed by sugar PTS system EIIA component: BCK_08760.
  Salicin 6-phosphate => beta-D-Glucose 6-phosphate. Salicin 6-phosphate + H2O <=> Salicyl alcohol + beta-D-Glucose 6-phosphate (R05134, EC 3.2.1.86). Catalysed by 6-phospho-beta-glucosidase: BCK_09355; 6-phospho-beta-glucosidase: BCK_03450.
  Arbutin => Arbutin 6-phosphate. Protein N(pi)-phospho-L-histidine + Arbutin <=> Protein histidine + Arbutin 6-phosphate (R05132, EC 2.7.1.-). Catalysed by sugar PTS system EIIA component: BCK_08760.
  Arbutin 6-phosphate => beta-D-Glucose 6-phosphate. Arbutin 6-phosphate + H2O <=> Hydroquinone + beta-D-Glucose 6-phosphate (R05133, EC 3.2.1.86). Catalysed by 6-phospho-beta-glucosidase: BCK_09355; 6-phospho-beta-glucosidase: BCK_03450.

The pathway described above: Glycolysis / Gluconeogenesis - Bacillus cereus FRI-35
KEGG pathway bcer00010
Class: Metabolism > Carbohydrate metabolism

Glycolysis is the process of converting glucose into pyruvate and generating small amounts of ATP (energy) and NADH (reducing power). It is a central pathway that produces important precursor metabolites: six-carbon compounds of glucose-6P and fructose-6P and three-carbon compounds of glycerone-P, glyceraldehyde-3P, glycerate-3P, phosphoenolpyruvate, and pyruvate. Acetyl-CoA, another important precursor metabolite, is produced by oxidative decarboxylation of pyruvate. When the enzyme genes of this pathway are examined in completely sequenced genomes, the reaction steps of three-carbon compounds from glycerone-P to pyruvate form a conserved core module, which is found in almost all organisms and which sometimes contains operon structures in bacterial genomes. Gluconeogenesis is a synthesis pathway of glucose from noncarbohydrate precursors. It is essentially a reversal of glycolysis with minor variations of alternative paths.

Modules complete in this genome:
  Glycolysis, core module involving three-carbon compounds (M00002)
  Gluconeogenesis, oxaloacetate => fructose-6P (M00003)
  Glycolysis (Embden-Meyerhof pathway), glucose => pyruvate (M00001)
  Pyruvate oxidation, pyruvate => acetyl-CoA (M00307)
